Phosphatidylethanolamine Biosynthesis PE(22:5(7Z,10Z,13Z,16Z,19Z)/18:1(11Z)) (SMP0167133, PW168802)

Organism: Rattus norvegicus
Category: Metabolite Pathway / Metabolic
Propagated by homology from SMP0015786

Summary:
Phosphatidylethanolamines (PE) are a class of phospholipids that incorporate a phosphoric acid headgroup into a diacylglycerol backbone. They are the second most abundant phospholipid in eukaryotic cell membranes, and contrary to phosphatidylcholine, it is concentrated with phosphatidylserine in the cell membrane's inner leaflet. In Homo sapiens, there exist two phosphatidylethanolamine biosynthesis pathways. In the visualization, all enzymes that are dark green in colour are membrane-localized. The first pathway synthesizes phosphatidylethanolamine from ethanolamine via the Kennedy pathway. First, the cytosol-localized enzyme choline/ethanolamine kinase catalyzes the conversion of choline into phosphocholine. Second, choline-phosphate cytidylyltransferase, localized to the endoplasmic reticulum membrane, catalyzes the conversion of phosphocholine to CDP-choline. Last, choline/ethanolaminephosphotransferase catalyzes phosphatidylcholine biosynthesis from CDP-choline. It requires either magnesium or manganese ions as cofactors. Phosphatidylethanolamine is also synthesized from phosphatidylserine at the mitochondrial inner membrane by phosphatidylserine decarboxylase. Phosphatidylserine, itself, is synthesized using a base-exchange reaction with phosphatidylcholine. This reaction is catalyzed by phosphatidylserine synthase which is located in the endoplasmic reticulum membrane.

Reactions among these elements:
1. Ethanolamine + Adenosine triphosphate => O-Phosphoethanolamine + Adenosine diphosphate + Hydrogen Ion; catalyst: Choline/ethanolamine kinase (Chka)
2. CDP-ethanolamine + DG(22:5(7Z,10Z,13Z,16Z,19Z)/18:1(11Z)/0:0) => Cytidine monophosphate + PE(22:5(7Z,10Z,13Z,16Z,19Z)/18:1(11Z)); catalyst: Choline/ethanolaminephosphotransferase
3. PC(22:5(7Z,10Z,13Z,16Z,19Z)/18:1(11Z)) + L-Serine => Choline + PS(22:5(7Z,10Z,13Z,16Z,19Z)/18:1(11Z)); catalyst: Phosphatidylserine synthase
4. PS(22:5(7Z,10Z,13Z,16Z,19Z)/18:1(11Z)) => PE(22:5(7Z,10Z,13Z,16Z,19Z)/18:1(11Z)) + Carbon dioxide; catalyst: Phosphatidylserine decarboxylase

Proteins:
Choline/ethanolamine kinase; Choline-phosphate cytidylyltransferase B; PhosphatidylSerine SYnthase; Choline/EthanolaminePhosphoTransferase

Genes in the diagram:
Etnk2, Pcyt1b, Ptdss1, Pisd, Selenoi

Metabolites:
Adenosine diphosphate; Adenosine triphosphate; Carbon dioxide; CDP-ethanolamine; Choline; Cytidine monophosphate; Cytidine triphosphate; DG(22:5(7Z,10Z,13Z,16Z,19Z)/18:1(11Z)/0:0); Ethanolamine; Hydrogen Ion; L-Serine; O-Phosphoethanolamine; PC(22:5(7Z,10Z,13Z,16Z,19Z)/18:1(11Z)); PE(22:5(7Z,10Z,13Z,16Z,19Z)/18:1(11Z)); Phosphatidylcholine; PS(22:5(7Z,10Z,13Z,16Z,19Z)/18:1(11Z)); Pyrophosphate

References:
PMID 15057822, PMID 15632090, PMID 22673903